Pathway: Sulfur cycle - Devosia rhodophyticola
KEGG pathway drp01320
Organism: Devosia rhodophyticola (Prokaryotes > Bacteria > Alphaproteobacteria > Devosia)
Derived from the reference map by orthology, which does not show that the pathway is active here.
Class: Pathway map

Sulfur is one of the six most common chemical elements CHNOPS that constitute living organisms. This map shows a biogeochemical cycle of sulfur compounds and how different microorganisms are responsible for chemical transformations under different environments including atmospheric, hydrospheric and lithospheric environments. Details of chemical reactions and responsible enzymes are shown in map00920 for Sulfur metabolism. Here chemical transformations are represented by KEGG modules, including sulfur reduction from elemental sulfur to hydrogen sulfide by sulfur-reducing bacteria and archaea, sulfide oxidation from hydrogen sulfide to elemental sulfur by sulfur-oxidizing phototrophs, sulfur oxidataion from thiosulfate to sulfate by sulfur-oxidizing chemotrophs, dissimilatory sulfate reduction by sulfate-reducing bacteria and archaea, and assimilatory sulfate reduction by both prokaryotes and eukaryotes excluding animals.

Assimilatory sulfate reduction, sulfate => H2S (module M00176, partly present):
Step 1: Sulfate => Adenylyl sulfate. ATP + Sulfate <=> Diphosphate + Adenylyl sulfate (R00529, EC 2.7.7.4). Catalysed by bifunctional enzyme CysN/CysC: cysN (PSQ90_15500).
Step 2: Adenylyl sulfate => 3'-Phosphoadenylyl sulfate. ATP + Adenylyl sulfate <=> ADP + 3'-Phosphoadenylyl sulfate (R00509, EC 2.7.1.25). Catalysed by bifunctional enzyme CysN/CysC: cysN.
Step 3: 3'-Phosphoadenylyl sulfate => Sulfite. Thioredoxin + 3'-Phosphoadenylyl sulfate <=> Thioredoxin disulfide + Sulfite + Adenosine 3',5'-bisphosphate (R02021, EC 1.8.4.8). Catalysed by phosphoadenosine phosphosulfate reductase: PSQ90_14075.
Step 4: Sulfite => Hydrogen sulfide. Hydrogen sulfide + 3 NADP+ + 3 H2O <=> Sulfite + 3 NADPH + 3 H+ (R00858, EC 1.8.1.2). Catalysed by sulfite reductase (NADPH) flavoprotein alpha-component: PSQ90_05795; sulfite reductase (NADPH) hemoprotein beta-component: PSQ90_14070.

Further reactions:
- Hydrogen sulfide => L-Cysteine. O-Acetyl-L-serine + Hydrogen sulfide <=> L-Cysteine + Acetate (R00897, EC 2.5.1.47). Catalysed by cysteine synthase: PSQ90_15115.

Modules complete in this genome:
- Cysteine biosynthesis, serine => cysteine (M00021)
